1150773.3 (emmamglass/PATHGENN): Arginine and proline metabolism
Organism: Streptococcus pyogenes JRS4
14 reactions and 16 genes.
The model file names no subsystems; reactions are grouped by the subsystem or pathway that their identifiers have in BiGG, VMH, KEGG or MetaCyc, so a group may be only a fragment of its pathway.
Identifiers like spy:SPy_1544 are KEGG genes, often of other species, which seem to stand in for this genome's matching genes.

1. Carbamoyl-phosphate:L-ornithine carbamoyltransferase, EC 2.1.3.3
   Ornithine + Carbamoylphosphate -> Citrulline + Phosphate + H+  (cytosol)
   Genes: spy:SPy_1544

2. ATP-L-glutamate 5-phosphotransferase, EC 2.7.2.11
   ATP + L-Glutamate <-> L-Glutamyl 5-phosphate + ADP  (cytosol)
   Genes: spa:M6_Spy1419

3. Glutamate-5-Semialdehyde Dehydrogenase, Glyoxysome, EC 1.2.1.41
   NADPH + H+ + L-Glutamyl 5-phosphate -> L-Glutamate5-semialdehyde + NADP + Phosphate  (cytosol)
   Genes: spm:spyM18_1679 or sph:MGAS10270_Spy1488

4. HPROa, EC 1.5.1.2
   trans-4-Hydroxy-L-proline + NAD <-> 3-Hydroxy-L-1-pyrroline-5-carboxylate + NADH + 2 H+  (cytosol)
   Genes: spa:M6_Spy0144 or fpla:A4U99_07255

5. L-hydroxyproline dehydrogenase (NADP), EC 1.5.1.2
   NADP + trans-4-Hydroxy-L-proline <-> NADPH + 2 H+ + 3-Hydroxy-L-1-pyrroline-5-carboxylate  (cytosol)
   Genes: spa:M6_Spy0144 or fpla:A4U99_07255

6. 4-Guanidinobutanamide amidohydrolase, EC 3.5.1.4
   4-Guanidinobutanamide + H2O -> 4-Guanidinobutanoate + NH3  (cytosol)
   Genes: spa:M6_Spy1702 or spa:M6_Spy0722 or vei:Veis_0353 or lagg:B0E33_10030

7. Urea-1-carboxylate amidohydrolase, EC 3.5.1.54
   Allophanate + H2O + 3 H+ -> 2 CO2 + 2 NH3  (cytosol)
   Genes: ndp:E2C04_14660

8. Creatinine amidohydrolase, EC 3.5.2.10
   Creatinine + H2O <-> Creatine  (cytosol)
   Genes: crs:FQB35_12790

9. Acetyl-Coa:Putrescine N-Acetyltransferase, EC 2.3.1.57
   Putrescine + Acetyl-CoA -> N-Acetylputrescine + CoA + H+  (cytosol)
   Genes: kpf:IX53_09135

10. L-Ornithine Ammonia-Lyase (Cyclizing; L-Proline-Forming), EC 4.3.1.12
   Ornithine -> L-Proline + NH3  (cytosol)
   Genes: car:cauri_1343

11. 1-pyrroline-5-carboxylate reductase, EC 1.5.1.2
   L-Proline + NADP <-> 1-Pyrroline-5-carboxylate + NADPH + 2 H+  (cytosol)
   Genes: spa:M6_Spy0144 or fpla:A4U99_07255

12. 1-pyrroline-5-carboxylate reductase, EC 1.5.1.2
   NAD + L-Proline <-> NADH + 2 H+ + 1-Pyrroline-5-carboxylate  (cytosol)
   Genes: spa:M6_Spy0144 or fpla:A4U99_07255

13. Proline Racemase, EC 5.1.1.4
   L-Proline -> D-Proline  (cytosol)
   Genes: hdi:HDIA_0807

14. ARGININE-DEIMINASE-RXN, EC 3.5.3.6
   L-Arginine + H2O -> NH3 + Citrulline  (cytosol)
   Genes: spy:SPy_1547

Genes: spy:SPy_1544, spa:M6_Spy1419, spm:spyM18_1679, sph:MGAS10270_Spy1488, spa:M6_Spy0144, fpla:A4U99_07255, hdi:HDIA_0807, spa:M6_Spy1702, spa:M6_Spy0722, vei:Veis_0353, lagg:B0E33_10030, ndp:E2C04_14660, crs:FQB35_12790, kpf:IX53_09135, car:cauri_1343, spy:SPy_1547